# Glycine, serine and threonine metabolism - Staphylococcus aureus subsp. aureus SA40 (CA-MRSA)
KEGG pathway saus00260
Organism: Staphylococcus aureus subsp. aureus SA40 (CA-MRSA) (Prokaryotes > Bacteria > Bacilli > Staphylococcus)
Projected from a reference pathway through KEGG orthologs, so not all of it need apply to this organism.
Class: Metabolism > Amino acid metabolism

## Threonine biosynthesis, aspartate => homoserine => threonine (module M00018, complete in this genome)
Step 1: L-Aspartate => 4-Phospho-L-aspartate. ATP + L-Aspartate <=> ADP + 4-Phospho-L-aspartate (R00480, EC 2.7.2.4). Catalysed by aspartate kinase: SA40_1206, lysC (SA40_1268).
Step 2: 4-Phospho-L-aspartate => L-Aspartate 4-semialdehyde. L-Aspartate 4-semialdehyde + Orthophosphate + NADP+ <=> 4-Phospho-L-aspartate + NADPH + H+ (R02291, EC 1.2.1.11). Catalysed by aspartate-semialdehyde dehydrogenase: asd (SA40_1269).
Step 3: L-Aspartate 4-semialdehyde <=> L-Homoserine. L-Homoserine + NAD+ <=> L-Aspartate 4-semialdehyde + NADH + H+ (R01773, EC 1.1.1.3). Catalysed by homoserine dehydrogenase: SA40_1207. Alternatively: L-Homoserine + NADP+ <=> L-Aspartate 4-semialdehyde + NADPH + H+ (R01775, EC 1.1.1.3). Catalysed by homoserine dehydrogenase: SA40_1207.
Step 4: L-Homoserine => O-Phospho-L-homoserine. ATP + L-Homoserine <=> ADP + O-Phospho-L-homoserine (R01771, EC 2.7.1.39). Catalysed by homoserine kinase: thrB (SA40_1209).
Step 5: O-Phospho-L-homoserine => L-Threonine. O-Phospho-L-homoserine + H2O <=> L-Threonine + Orthophosphate (R01466, EC 4.2.3.1). Catalysed by threonine synthase: thrC (SA40_1208).

## Betaine biosynthesis, choline => betaine (module M00555, complete in this genome)
Step 1: Choline => Betaine aldehyde. Choline + Acceptor <=> Betaine aldehyde + Reduced acceptor (R01025, EC 1.1.99.1). Catalysed by choline dehydrogenase: cudB (SA40_2366).
Step 2: Betaine aldehyde => Betaine. Betaine aldehyde + NAD+ + H2O <=> Betaine + NADH + 2 H+ (R02565, EC 1.2.1.8). Catalysed by betaine-aldehyde dehydrogenase: cudA (SA40_2367). Alternatively: Betaine aldehyde + NADP+ + H2O <=> Betaine + NADPH + 2 H+ (R02566, EC 1.2.1.8). Catalysed by betaine-aldehyde dehydrogenase: cudA.

## Glycine cleavage system (module M00621, complete in this genome)
Step 1: Glycine + Lipoylprotein <=> [Protein]-S8-aminomethyldihydrolipoyllysine + CO2 (R03425, EC 1.4.4.2). Catalysed by glycine cleavage system P protein (glycine dehydrogenase) subunit 1: SA40_1407; glycine cleavage system P protein (glycine dehydrogenase) subunit 2: SA40_1406.
Step 2: [Protein]-S8-aminomethyldihydrolipoyllysine + Tetrahydrofolate <=> Dihydrolipoylprotein + 5,10-Methylenetetrahydrofolate + Ammonia (R04125, EC 2.1.2.10). Catalysed by glycine cleavage system T protein (aminomethyltransferase): gcvT (SA40_1408).
Step 3: Dihydrolipoylprotein => Lipoylprotein. Dihydrolipoylprotein + NAD+ <=> Lipoylprotein + NADH + H+ (R03815, EC 1.8.1.4). Catalysed by dihydrolipoyl dehydrogenase: pdhD (SA40_0967), bfmBC (SA40_1390).
Step 4: From the substrate of step 2: Glycine + Tetrahydrofolate => Ammonia + 5,10-Methylenetetrahydrofolate. Glycine + Tetrahydrofolate + NAD+ <=> 5,10-Methylenetetrahydrofolate + Ammonia + CO2 + NADH + H+ (R01221, EC 1.4.1.27). Catalysed by glycine cleavage system P protein (glycine dehydrogenase) subunit 1: SA40_1407; glycine cleavage system P protein (glycine dehydrogenase) subunit 2: SA40_1406; dihydrolipoyl dehydrogenase: pdhD, bfmBC; glycine cleavage system T protein (aminomethyltransferase): gcvT; glycine cleavage system H protein: gcvH (SA40_0746).

## Further reactions
Glycine <=> L-Serine. 5,10-Methylenetetrahydrofolate + Glycine + H2O <=> Tetrahydrofolate + L-Serine (R00945, EC 2.1.2.1). Catalysed by glycine hydroxymethyltransferase: glyA (SA40_1872).
L-Serine => Pyruvate. L-Serine <=> Pyruvate + Ammonia (R00220, EC 4.3.1.17, 4.3.1.19). Catalysed by L-serine dehydratase: SA40_2283, SA40_2284; threonine dehydratase: tdcB (SA40_1312), ilvA (SA40_1818).
3-Phospho-D-glycerate <=> 3-Phosphonooxypyruvate. 3-Phospho-D-glycerate + NAD+ <=> 3-Phosphonooxypyruvate + NADH + H+ (R01513, EC 1.1.1.95). Catalysed by D-3-phosphoglycerate dehydrogenase / 2-oxoglutarate reductase: SA40_1584.
L-Cystathionine <=> L-Cysteine. L-Cystathionine + H2O <=> L-Cysteine + Ammonia + 2-Oxobutanoate (R01001, EC 4.4.1.1). Catalysed by cystathionine gamma-lyase / homocysteine desulfhydrase: SA40_0399.
L-Threonine <=> Glycine. L-Threonine <=> Glycine + Acetaldehyde (R00751, EC 4.1.2.48). Catalysed by threonine aldolase: SA40_1199.
Glycine <=> L-2-Amino-3-oxobutanoic acid. Acetyl-CoA + Glycine <=> CoA + L-2-Amino-3-oxobutanoic acid (R00371, EC 2.3.1.29). Catalysed by glycine C-acetyltransferase: kbl (SA40_0490).
Glycine <=> L-Allothreonine. L-Allothreonine <=> Glycine + Acetaldehyde (R06171, EC 4.1.2.48). Catalysed by threonine aldolase: SA40_1199.
L-Threonine => 2-Oxobutanoate. L-Threonine <=> 2-Oxobutanoate + Ammonia (R00996, EC 4.3.1.19). Catalysed by threonine dehydratase: tdcB, ilvA.
L-Serine => L-Tryptophan. L-Serine + Indoleglycerol phosphate <=> L-Tryptophan + D-Glyceraldehyde 3-phosphate + H2O (R02722, EC 4.2.1.20). Catalysed by tryptophan synthase alpha chain: trpA (SA40_1250); tryptophan synthase beta chain: trpB (SA40_1249).
D-Glycerate => 2-Phospho-D-glycerate. D-Glycerate + ATP <=> 2-Phospho-D-glycerate + ADP (R08572, EC 2.7.1.165). Catalysed by glycerate 2-kinase: SA40_0681, SA40_2183.
2-Phospho-D-glycerate <=> 3-Phospho-D-glycerate (R01518, EC 5.4.2.11, 5.4.2.12). Catalysed by 2,3-bisphosphoglycerate-dependent phosphoglycerate mutase: SA40_0332, SA40_2165; 2,3-bisphosphoglycerate-independent phosphoglycerate mutase: pgm (SA40_0715).

## Modules complete in this genome
Threonine biosynthesis, aspartate => homoserine => threonine (M00018)
Betaine biosynthesis, choline => betaine (M00555)
Glycine cleavage system (M00621)
